AGORA2 Campylobacter jejuni subsp jejuni P110B: O-glycan degradation
Organism: Campylobacter jejuni subsp jejuni P110B
4 reactions and 1 gene.

1. GD1b synthase (GD1BS)
   CMP-N-acetyl-beta-neuraminate(2-) + ganglioside GM1 <-> CMP + GD1b + H+  (cytosol)
   Genes: CJJP110B_RS0100425

2. GD2 synthase (GD2S)
   N-Acetyl-D-galactosaminyl-1,4-beta-N-acetylneuraminyl-2,3-alpha-D- galactosyl-1,4-beta-D-glucosylceramide + CMP-N-acetyl-beta-neuraminate(2-) <-> CMP + GD2 + H+  (cytosol)
   Genes: CJJP110B_RS0100425

3. GQ1 synthase (GQ1S)
   CMP-N-acetyl-beta-neuraminate(2-) + GT1a <-> CMP + GQ1 + H+  (cytosol)
   Genes: CJJP110B_RS0100425

4. GT1b synthase (GT1BS)
   CMP-N-acetyl-beta-neuraminate(2-) + N-acetylneuraminosyl-D-galactosyl-N-acetyl-D-galactosaminyl-(N-acetylneuraminosyl)-D-galactosyl-D-glucosylceramide dianion <-> CMP + GT1b + H+  (cytosol)
   Genes: CJJP110B_RS0100425